Keratan sulfate biosynthesis in Homo sapiens
Subsystem of blankName (saracardoso/Metabolic_Models), a genome-scale metabolic model of Homo sapiens. It holds 59 reactions and 22 genes.

- CMP-N-acetylneuraminate + l2fn2m2masn → CMP + H+ + keratan sulfate I biosynthesis, precursor 1 in the Golgi apparatus. MAR07335 (EC 2.4.99.6), encoded by ST3GAL4 or ST3GAL3. Closed in the default model.
- keratan sulfate I biosynthesis, precursor 1 + UDP-N-acetylglucosamine → H+ + keratan sulfate I biosynthesis, precursor 2 + UDP in the Golgi apparatus. MAR07336, encoded by B3GNT7 or B3GNT2 or B4GAT1 or QTGAL or B3GNT4 or B3GNT8 or B3GNT3. Closed in the default model.
- keratan sulfate I biosynthesis, precursor 2 + UDP-galactose → H+ + keratan sulfate I biosynthesis, precursor 3 + UDP in the Golgi apparatus. MAR07337, encoded by B4GALT1 or B4GALT2 or B4GALT5 or B4GALT3. Closed in the default model.
- keratan sulfate I biosynthesis, precursor 3 + UDP-N-acetylglucosamine → H+ + keratan sulfate I biosynthesis, precursor 4 + UDP in the Golgi apparatus. MAR07338, encoded by B3GNT7 or B3GNT2 or B4GAT1 or QTGAL or B3GNT4 or B3GNT8 or B3GNT3. Closed in the default model.
- keratan sulfate I biosynthesis, precursor 4 + PAPS → H+ + keratan sulfate I biosynthesis, precursor 5 + PAP in the Golgi apparatus. MAR07339 (EC 2.8.2.-), encoded by CHST5 or CHST4 or CHST2 or CHST6. Closed in the default model.
- keratan sulfate I biosynthesis, precursor 5 + UDP-galactose → H+ + keratan sulfate I biosynthesis, precursor 6 + UDP in the Golgi apparatus. MAR07340, encoded by B4GALT1 or B4GALT2 or B4GALT5 or B4GALT3. Closed in the default model.
- keratan sulfate I biosynthesis, precursor 6 + UDP-N-acetylglucosamine → H+ + keratan sulfate I biosynthesis, precursor 7 + UDP in the Golgi apparatus. MAR07341, encoded by B3GNT7 or B3GNT2 or B4GAT1 or QTGAL or B3GNT4 or B3GNT8 or B3GNT3. Closed in the default model.
- keratan sulfate I biosynthesis, precursor 7 + PAPS → H+ + keratan sulfate I biosynthesis, precursor 8 + PAP in the Golgi apparatus. MAR07342 (EC 2.8.2.-), encoded by CHST5 or CHST4 or CHST2 or CHST6. Closed in the default model.
- keratan sulfate I biosynthesis, precursor 8 + UDP-galactose → H+ + keratan sulfate I biosynthesis, precursor 9 + UDP in the Golgi apparatus. MAR07343, encoded by B4GALT1 or B4GALT2 or B4GALT5 or B4GALT3. Closed in the default model.
- keratan sulfate I biosynthesis, precursor 9 + UDP-N-acetylglucosamine → H+ + keratan sulfate I biosynthesis, precursor 10 + UDP in the Golgi apparatus. MAR07344, encoded by B3GNT7 or B3GNT2 or B4GAT1 or QTGAL or B3GNT4 or B3GNT8 or B3GNT3. Closed in the default model.
- keratan sulfate I biosynthesis, precursor 10 + PAPS → H+ + keratan sulfate I biosynthesis, precursor 11 + PAP in the Golgi apparatus. MAR07345 (EC 2.8.2.-), encoded by CHST5 or CHST4 or CHST2 or CHST6. Closed in the default model.
- keratan sulfate I biosynthesis, precursor 11 + UDP-galactose → H+ + keratan sulfate I biosynthesis, precursor 12 + UDP in the Golgi apparatus. MAR07346, encoded by B4GALT1 or B4GALT2 or B4GALT5 or B4GALT3. Closed in the default model.
- keratan sulfate I biosynthesis, precursor 12 + UDP-N-acetylglucosamine → H+ + keratan sulfate I biosynthesis, precursor 13 + UDP in the Golgi apparatus. MAR07347, encoded by B3GNT7 or B3GNT2 or B4GAT1 or QTGAL or B3GNT4 or B3GNT8 or B3GNT3. Closed in the default model.
- keratan sulfate I biosynthesis, precursor 13 + PAPS → H+ + keratan sulfate I biosynthesis, precursor 14 + PAP in the Golgi apparatus. MAR07348 (EC 2.8.2.-), encoded by CHST5 or CHST4 or CHST2 or CHST6. Closed in the default model.
- keratan sulfate I biosynthesis, precursor 14 + UDP-galactose → H+ + keratan sulfate I biosynthesis, precursor 15 + UDP in the Golgi apparatus. MAR07349, encoded by B4GALT1 or B4GALT2 or B4GALT5 or B4GALT3. Closed in the default model.
- keratan sulfate I biosynthesis, precursor 15 + UDP-N-acetylglucosamine → H+ + keratan sulfate I biosynthesis, precursor 16 + UDP in the Golgi apparatus. MAR07350, encoded by B3GNT7 or B3GNT2 or B4GAT1 or QTGAL or B3GNT4 or B3GNT8 or B3GNT3. Closed in the default model.
- keratan sulfate I biosynthesis, precursor 16 + PAPS → H+ + keratan sulfate I biosynthesis, precursor 17 + PAP in the Golgi apparatus. MAR07351 (EC 2.8.2.-), encoded by CHST5 or CHST4 or CHST2 or CHST6. Closed in the default model.
- keratan sulfate I biosynthesis, precursor 17 + UDP-galactose → H+ + keratan sulfate I biosynthesis, precursor 18 + UDP in the Golgi apparatus. MAR07352, encoded by B4GALT1 or B4GALT2 or B4GALT5 or B4GALT3. Closed in the default model.
- keratan sulfate I biosynthesis, precursor 18 + UDP-N-acetylglucosamine → H+ + keratan sulfate I biosynthesis, precursor 19 + UDP in the Golgi apparatus. MAR07353, encoded by B3GNT7 or B3GNT2 or B4GAT1 or QTGAL or B3GNT4 or B3GNT8 or B3GNT3. Closed in the default model.
- keratan sulfate I biosynthesis, precursor 19 + PAPS → H+ + keratan sulfate I biosynthesis, precursor 20 + PAP in the Golgi apparatus. MAR07354 (EC 2.8.2.-), encoded by CHST5 or CHST4 or CHST2 or CHST6. Closed in the default model.
- keratan sulfate I biosynthesis, precursor 20 + UDP-galactose → H+ + keratan sulfate I biosynthesis, precursor 21 + UDP in the Golgi apparatus. MAR07355, encoded by B4GALT1 or B4GALT2 or B4GALT5 or B4GALT3. Closed in the default model.
- keratan sulfate I biosynthesis, precursor 21 + UDP-N-acetylglucosamine → H+ + keratan sulfate I biosynthesis, precursor 22 + UDP in the Golgi apparatus. MAR07356, encoded by B3GNT7 or B3GNT2 or B4GAT1 or QTGAL or B3GNT4 or B3GNT8 or B3GNT3. Closed in the default model.
- keratan sulfate I biosynthesis, precursor 22 + PAPS → H+ + keratan sulfate I biosynthesis, precursor 23 + PAP in the Golgi apparatus. MAR07357 (EC 2.8.2.-), encoded by CHST5 or CHST4 or CHST2 or CHST6. Closed in the default model.
- keratan sulfate I biosynthesis, precursor 23 + UDP-galactose → H+ + keratan sulfate I biosynthesis, precursor 24 + UDP in the Golgi apparatus. MAR07358, encoded by B4GALT1 or B4GALT2 or B4GALT5 or B4GALT3. Closed in the default model.
- keratan sulfate I biosynthesis, precursor 24 + UDP-N-acetylglucosamine → H+ + keratan sulfate I biosynthesis, precursor 25 + UDP in the Golgi apparatus. MAR07359, encoded by B3GNT7 or B3GNT2 or B4GAT1 or QTGAL or B3GNT4 or B3GNT8 or B3GNT3. Closed in the default model.
- keratan sulfate I biosynthesis, precursor 25 + PAPS → H+ + keratan sulfate I biosynthesis, precursor 26 + PAP in the Golgi apparatus. MAR07360 (EC 2.8.2.-), encoded by CHST5 or CHST4 or CHST2 or CHST6. Closed in the default model.
- keratan sulfate I biosynthesis, precursor 26 + UDP-galactose → H+ + keratan sulfate I biosynthesis, precursor 27 + UDP in the Golgi apparatus. MAR07361, encoded by B4GALT1 or B4GALT2 or B4GALT5 or B4GALT3. Closed in the default model.
- keratan sulfate I biosynthesis, precursor 27 + UDP-N-acetylglucosamine → H+ + keratan sulfate I biosynthesis, precursor 28 + UDP in the Golgi apparatus. MAR07362, encoded by B3GNT7 or B3GNT2 or B4GAT1 or QTGAL or B3GNT4 or B3GNT8 or B3GNT3. Closed in the default model.
- keratan sulfate I biosynthesis, precursor 28 + PAPS → H+ + keratan sulfate I biosynthesis, precursor 29 + PAP in the Golgi apparatus. MAR07363 (EC 2.8.2.-), encoded by CHST5 or CHST4 or CHST2 or CHST6. Closed in the default model.
- keratan sulfate I biosynthesis, precursor 29 + UDP-galactose → H+ + keratan sulfate I biosynthesis, precursor 30 + UDP in the Golgi apparatus. MAR07364, encoded by B4GALT1 or B4GALT2 or B4GALT5 or B4GALT3. Closed in the default model.
- keratan sulfate I biosynthesis, precursor 30 + UDP-N-acetylglucosamine → H+ + keratan sulfate I biosynthesis, precursor 31 + UDP in the Golgi apparatus. MAR07365, encoded by B3GNT7 or B3GNT2 or B4GAT1 or QTGAL or B3GNT4 or B3GNT8 or B3GNT3. Closed in the default model.
- keratan sulfate I biosynthesis, precursor 31 + PAPS → H+ + keratan sulfate I biosynthesis, precursor 32 + PAP in the Golgi apparatus. MAR07366 (EC 2.8.2.-), encoded by CHST5 or CHST4 or CHST2 or CHST6. Closed in the default model.
- keratan sulfate I biosynthesis, precursor 32 + UDP-galactose → H+ + keratan sulfate I biosynthesis, precursor 33 + UDP in the Golgi apparatus. MAR07367, encoded by B4GALT1 or B4GALT2 or B4GALT5 or B4GALT3. Closed in the default model.
- keratan sulfate I biosynthesis, precursor 33 + UDP-N-acetylglucosamine → H+ + keratan sulfate I biosynthesis, precursor 34 + UDP in the Golgi apparatus. MAR07368, encoded by B3GNT7 or B3GNT2 or B4GAT1 or QTGAL or B3GNT4 or B3GNT8 or B3GNT3. Closed in the default model.
- keratan sulfate I biosynthesis, precursor 34 + PAPS → H+ + keratan sulfate I biosynthesis, precursor 35 + PAP in the Golgi apparatus. MAR07369 (EC 2.8.2.-), encoded by CHST5 or CHST4 or CHST2 or CHST6. Closed in the default model.
- keratan sulfate I biosynthesis, precursor 35 + UDP-galactose → H+ + keratan sulfate I biosynthesis, precursor 36 + UDP in the Golgi apparatus. MAR07370, encoded by B4GALT1 or B4GALT2 or B4GALT5 or B4GALT3. Closed in the default model.
- keratan sulfate I biosynthesis, precursor 36 + PAPS → H+ + keratan sulfate I + PAP in the Golgi apparatus. MAR07371 (EC 2.8.2.17, 2.8.2.21), encoded by CHST3 or CHST7 or CHST1. Closed in the default model.
- CMP-N-acetylneuraminate + core 2 → CMP + H+ + keratan sulfate II biosynthesis, precursor 1 in the Golgi apparatus. MAR07442 (EC 2.4.99.4), encoded by ST3GAL1 or ST3GAL4 or ST3GAL2. Closed in the default model.
- keratan sulfate II biosynthesis, precursor 1 + UDP-galactose → H+ + keratan sulfate II biosynthesis, precursor 2 + UDP in the Golgi apparatus. MAR07443, encoded by B4GALT1 or B4GALT2 or B4GALT5 or B4GALT3. Closed in the default model.
- keratan sulfate II biosynthesis, precursor 2 + UDP-N-acetylglucosamine → H+ + keratan sulfate II biosynthesis, precursor 3 + UDP in the Golgi apparatus. MAR07444, encoded by B3GNT7 or B3GNT2 or B4GAT1 or QTGAL or B3GNT4 or B3GNT8 or B3GNT3. Closed in the default model.
- keratan sulfate II biosynthesis, precursor 3 + UDP-galactose → H+ + keratan sulfate II biosynthesis, precursor 4 + UDP in the Golgi apparatus. MAR07445, encoded by B4GALT1 or B4GALT2 or B4GALT5 or B4GALT3. Closed in the default model.
- keratan sulfate II biosynthesis, precursor 4 + UDP-N-acetylglucosamine → H+ + keratan sulfate II biosynthesis, precursor 5 + UDP in the Golgi apparatus. MAR07446, encoded by B3GNT7 or B3GNT2 or B4GAT1 or QTGAL or B3GNT4 or B3GNT8 or B3GNT3. Closed in the default model.
- keratan sulfate II biosynthesis, precursor 5 + PAPS → H+ + keratan sulfate II biosynthesis, precursor 6 + PAP in the Golgi apparatus. MAR07447 (EC 2.8.2.-), encoded by CHST5 or CHST4 or CHST2 or CHST6. Closed in the default model.
- keratan sulfate II biosynthesis, precursor 6 + UDP-galactose → H+ + keratan sulfate II biosynthesis, precursor 7 + UDP in the Golgi apparatus. MAR07448, encoded by B4GALT1 or B4GALT2 or B4GALT5 or B4GALT3. Closed in the default model.
- keratan sulfate II biosynthesis, precursor 7 + UDP-N-acetylglucosamine → H+ + keratan sulfate II biosynthesis, precursor 8 + UDP in the Golgi apparatus. MAR07449, encoded by B3GNT7 or B3GNT2 or B4GAT1 or QTGAL or B3GNT4 or B3GNT8 or B3GNT3. Closed in the default model.
- keratan sulfate II biosynthesis, precursor 8 + PAPS → H+ + keratan sulfate II biosynthesis, precursor 9 + PAP in the Golgi apparatus. MAR07450 (EC 2.8.2.-), encoded by CHST5 or CHST4 or CHST2 or CHST6. Closed in the default model.
- keratan sulfate II biosynthesis, precursor 9 + UDP-galactose → H+ + keratan sulfate II biosynthesis, precursor 10 + UDP in the Golgi apparatus. MAR07451, encoded by B4GALT1 or B4GALT2 or B4GALT5 or B4GALT3. Closed in the default model.
- keratan sulfate II biosynthesis, precursor 10 + PAPS → H+ + keratan sulfate II (core 2-linked) + PAP in the Golgi apparatus. MAR07452 (EC 2.8.2.17, 2.8.2.21), encoded by CHST3 or CHST7 or CHST1. Closed in the default model.
- core 4 + 2 UDP-galactose → 2 H+ + keratan sulfate II (core 4-linked), biosynthesis, precursor 1 + 2 UDP in the Golgi apparatus. MAR07471, encoded by B4GALT1 or B4GALT2 or B4GALT5 or B4GALT3. Closed in the default model.
- CMP-N-acetylneuraminate + keratan sulfate II (core 4-linked), biosynthesis, precursor 1 → CMP + H+ + keratan sulfate II (core 4-linked), biosynthesis, precursor 2 in the Golgi apparatus. MAR07472 (EC 2.4.99.4), encoded by ST3GAL1 or ST3GAL4 or ST3GAL2. Closed in the default model.
- keratan sulfate II (core 4-linked), biosynthesis, precursor 2 + UDP-N-acetylglucosamine → H+ + keratan sulfate II (core 4-linked), biosynthesis, precursor 3 + UDP in the Golgi apparatus. MAR07473, encoded by B3GNT7 or B3GNT2 or B4GAT1 or QTGAL or B3GNT4 or B3GNT8 or B3GNT3. Closed in the default model.
- keratan sulfate II (core 4-linked), biosynthesis, precursor 3 + UDP-galactose → H+ + keratan sulfate II (core 4-linked), biosynthesis, precursor 4 + UDP in the Golgi apparatus. MAR07474, encoded by B4GALT1 or B4GALT2 or B4GALT5 or B4GALT3. Closed in the default model.
- keratan sulfate II (core 4-linked), biosynthesis, precursor 4 + UDP-N-acetylglucosamine → H+ + keratan sulfate II (core 4-linked), biosynthesis, precursor 5 + UDP in the Golgi apparatus. MAR07475, encoded by B3GNT7 or B3GNT2 or B4GAT1 or QTGAL or B3GNT4 or B3GNT8 or B3GNT3. Closed in the default model.
- keratan sulfate II (core 4-linked), biosynthesis, precursor 5 + PAPS → H+ + keratan sulfate II (core 4-linked), biosynthesis, precursor 6 + PAP in the Golgi apparatus. MAR07476 (EC 2.8.2.-), encoded by CHST5 or CHST4 or CHST2 or CHST6. Closed in the default model.
- keratan sulfate II (core 4-linked), biosynthesis, precursor 6 + UDP-galactose → H+ + keratan sulfate II (core 4-linked), biosynthesis, precursor 7 + UDP in the Golgi apparatus. MAR07477, encoded by B4GALT1 or B4GALT2 or B4GALT5 or B4GALT3. Closed in the default model.
- keratan sulfate II (core 4-linked), biosynthesis, precursor 7 + UDP-N-acetylglucosamine → H+ + keratan sulfate II (core 4-linked), biosynthesis, precursor 8 + UDP in the Golgi apparatus. MAR07478, encoded by B3GNT7 or B3GNT2 or B4GAT1 or QTGAL or B3GNT4 or B3GNT8 or B3GNT3. Closed in the default model.
- keratan sulfate II (core 4-linked), biosynthesis, precursor 8 + PAPS → H+ + keratan sulfate II (core 4-linked), biosynthesis, precursor 9 + PAP in the Golgi apparatus. MAR07479 (EC 2.8.2.-), encoded by CHST5 or CHST4 or CHST2 or CHST6. Closed in the default model.
- keratan sulfate II (core 4-linked), biosynthesis, precursor 9 + UDP-galactose → H+ + keratan sulfate II (core 4-linked), biosynthesis, precursor 10 + UDP in the Golgi apparatus. MAR07480, encoded by B4GALT1 or B4GALT2 or B4GALT5 or B4GALT3. Closed in the default model.
- keratan sulfate II (core 4-linked), biosynthesis, precursor 10 + PAPS → H+ + keratan sulfate II (core 4-linked) + PAP in the Golgi apparatus. MAR07481 (EC 2.8.2.17, 2.8.2.21), encoded by CHST3 or CHST7 or CHST1. Closed in the default model.